One subsystem of 108.0 (lanl/friendlyNets), a genome-scale metabolic model of Spirosoma linguale: 28 reactions and 39 genes.
The model file names no subsystems; reactions are grouped by the subsystem or pathway that their identifiers have in BiGG, VMH, KEGG or MetaCyc, so a group may be only a fragment of its pathway.

1. trans-4-Hydroxy-L-proline 2-epimerase, EC 5.1.1.8
   trans-4-Hydroxy-L-proline <-> cis-4-Hydroxy-D-proline  (cytosol)
   Genes: ADB37528.1

2. Creatinine iminohydrolase, EC 3.5.4.1, 3.5.4.21
   Creatinine + H2O + H+ <-> N-Methylhydantoin + NH3  (cytosol)
   Genes: ADB41707.1

3. 1-Pyrroline-4-hydroxy-2-carboxylate aminohydrolase (decyclizing), EC 3.5.4.22
   2,5-Dioxopentanoate + NH3 -> 1-Pyrroline-4-hydroxy-2-carboxylate + H2O + H+  (cytosol)
   Genes: ADB37529.1

4. carbamoyl-phosphate:N2-succinyl-L-ornithine carbamoyltransferase, EC 2.1.3.11
   Carbamoylphosphate + N2-Succinyl-L-ornithine + H+ -> N-Succinyl-L-citrulline + Phosphate  (cytosol)
   Genes: ADB37207.1

5. L-Arginine iminohydrolase, EC 3.5.3.6
   H2O + L-Arginine -> Citrulline + NH3  (cytosol)
   Genes: ADB36257.1

6. N-acetyl-L-citrulline amidohydrolase, EC 3.5.1.16
   N-Acetyl-L-citrulline + H2O <-> Acetate + Citrulline  (cytosol)
   Genes: ADB41915.1

7. N2-Acetyl-L-ornithine amidohydrolase, EC 3.5.1.14, 3.5.1.16
   N-Acetylornithine + H2O <-> Acetate + Ornithine  (cytosol)
   Genes: ADB41915.1

8. L-ornithine ammonia-lyase (cyclizing; L-proline-forming), EC 4.3.1.12
   Ornithine -> NH3 + L-Proline  (cytosol)
   Genes: ADB38724.1

9. L-Proline:NADP+ 5-oxidoreductase, EC 1.5.1.2
   NADP + L-Proline <-> 1-Pyrroline-5-carboxylate + NADPH + 2 H+  (cytosol)
   Genes: ADB41918.1

10. L-Proline:NAD+ 5-oxidoreductase, EC 1.5.1.2
   NAD + L-Proline <-> NADH + 2 H+ + 1-Pyrroline-5-carboxylate  (cytosol)
   Genes: ADB41918.1

11. L-Ornithine:2-oxo-acid aminotransferase, EC 2.6.1.13
   2-Oxoglutarate + Ornithine <-> L-Glutamate + L-Glutamate5-semialdehyde  (cytosol)
   Genes: ADB42515.1

12. ATP:L-glutamate 5-phosphotransferase, EC 2.7.2.11
   L-Glutamate + ATP -> L-Glutamyl 5-phosphate + ADP  (cytosol)
   Genes: ADB36490.1

13. L-glutamate-5-semialdehyde:NADP+ 5-oxidoreductase (phosphorylating), EC 1.2.1.41
   NADPH + H+ + L-Glutamyl 5-phosphate -> L-Glutamate5-semialdehyde + NADP + Phosphate  (cytosol)
   Genes: ADB36489.1

14. L-Glutamate 5-semialdehyde:NAD+ oxidoreductase, EC 1.2.1.88, 1.5.1.12
   H2O + NAD + L-Glutamate5-semialdehyde -> NADH + L-Glutamate + 2 H+  (cytosol)
   Genes: ADB41489.1

15. Acetyl-CoA:L-glutamate N-acetyltransferase, EC 2.3.1.1
   Acetyl-CoA + L-Glutamate -> N-Acetyl-L-glutamate + CoA + H+  (cytosol)
   Genes: ADB36086.1 or ADB42849.1 or ADB42158.1 or ADB36427.1 or ADB37439.1 or ADB39309.1 or ADB37376.1 or ADB37064.1 or ADB40522.1 or ADB39222.1 or ADB37832.1 or ADB39597.1 or ADB41784.1 or ADB38349.1 or ADB39286.1 or ADB39928.1 or ADB36474.1

16. L-glutamate 5-semialdehyde dehydratase (spontaneous)
   L-Glutamate5-semialdehyde -> H2O + H+ + 1-Pyrroline-5-carboxylate  (cytosol)

17. L-ornithine carboxy-lyase (putrescine-forming), EC 4.1.1.17
   Ornithine + H+ -> CO2 + Putrescine  (cytosol)

18. carboxyspermidine:NADP+ oxidoreductase, EC 1.5.1.-, 1.5.1.43
   NADPH + H+ + Putrescine + L-Aspartate4-semialdehyde <-> H2O + NADP + (2S)-2-amino-5-[(3-aminopropyl)amino]pentanoate  (cytosol)
   Genes: ADB39526.1

19. carboxyspermidine carboxy-lyase (spermidine-forming), EC 4.1.1.-, 4.1.1.96
   (2S)-2-amino-5-[(3-aminopropyl)amino]pentanoate + H+ -> CO2 + Spermidine  (cytosol)
   Genes: ADB39531.1

20. Carbamoyl-phosphate:L-ornithine carbamoyltransferase, EC 2.1.3.3
   Ornithine + Carbamoylphosphate -> Phosphate + H+ + Citrulline  (cytosol)

21. 4-Guanidinobutanamide amidohydrolase, EC 3.5.1.4
   4-Guanidinobutanamide + H2O -> 4-Guanidinobutanoate + NH3  (cytosol)
   Genes: ADB41399.1 or ADB38578.1

22. L-arginine carboxy-lyase (agmatine-forming), EC 4.1.1.19
   L-Arginine + H+ -> Agmatine + CO2  (cytosol)
   Genes: ADB41493.1

23. Agmatine iminohydrolase, EC 3.5.3.12
   H2O + Agmatine -> NH3 + N-Carbamoylputrescine  (cytosol)
   Genes: ADB36873.1

24. N-Carbamoylputrescine amidohydrolase, EC 3.5.1.53
   N-Carbamoylputrescine + H2O + 2 H+ -> Putrescine + CO2 + NH3  (cytosol)
   Genes: ADB38578.1

25. 4-Aminobutyraldehyde:NAD+ oxidoreductase, EC 1.2.1.3
   4-Aminobutanal + H2O + NADP -> GABA + NADPH + 2 H+  (cytosol)
   Genes: ADB38354.1 or ADB37787.1

26. 4-aminobutanal:NAD+ 1-oxidoreductase, EC 1.2.1.-, 1.2.1.19, 1.2.1.3
   H2O + NAD + 4-Aminobutanal -> NADH + 2 H+ + GABA  (cytosol)
   Genes: ADB38354.1 or ADB37787.1

27. N-acetyl-L-glutamate-5-semialdehyde:NADP+ 5-oxidoreductase (phosphrylating), EC 1.2.1.38
   n-acetylglutamyl-phosphate + NADPH + H+ -> 2-Acetamido-5-oxopentanoate + NADP + Phosphate  (cytosol)
   Genes: ADB36473.1

28. L-Arginine,NADPH:oxygen oxidoreductase (N-(omega)-hydroxyarginine-forming), EC 1.14.13.39
   NADPH + O2 + L-Arginine + H+ -> H2O + NADP + N-(omega)-Hydroxyarginine  (cytosol)
   Genes: ADB42227.1

Genes: ADB37528.1, ADB36490.1, ADB36086.1, ADB42849.1, ADB42158.1, ADB36427.1, ADB37439.1, ADB39309.1, ADB37376.1, ADB37064.1, ADB40522.1, ADB39222.1, ADB37832.1, ADB39597.1, ADB41784.1, ADB38349.1, ADB39286.1, ADB39928.1, ADB36474.1, ADB41707.1, ADB37529.1, ADB37207.1, ADB36257.1, ADB38724.1, ADB41399.1, ADB38578.1, ADB41493.1, ADB41918.1, ADB41915.1, ADB38354.1, ADB37787.1, ADB36489.1, ADB42515.1, ADB36473.1, ADB41489.1, ADB36873.1, ADB42227.1, ADB39531.1, ADB39526.1

Subsystem: Arginine and proline metabolism